ROS detoxification in Campylobacter jejuni subsp jejuni LMG 9081
Subsystem of AGORA2 Campylobacter jejuni subsp jejuni LMG 9081, a genome-scale metabolic model of Campylobacter jejuni subsp jejuni LMG 9081, version 2.01. It holds 3 reactions and 8 genes.

- 2 H+ + 2 superoxide => Hydrogen peroxide + O2 in the cytosol. Superoxide Dismutase (EC 1.15.1.1), encoded by CJE139_RS00095.
- Hydrogen peroxide + Reduced thioredoxin => 2 H2O + Oxidized thioredoxin in the cytosol. hydrogen peroxide reductase (thioredoxin) (EC 1.11.1.7), encoded by WP_002869638.1 or WP_002851157.1 or WP_002872545.1 or CJE139_RS02050 or WP_002884226.1.
- 2 Hydrogen peroxide => 2 H2O + O2 in the cytosol. Hydrogen-Peroxide:Hydrogen-Peroxide Oxidoreductase Ec:1.11.1.6, encoded by (CJE139_RS02345 or WP_002885231.1) or (CJE139_RS02345 or WP_002885231.1).

Genes: CJE139_RS00095, WP_002869638.1, WP_002851157.1, WP_002872545.1, CJE139_RS02050, WP_002884226.1, CJE139_RS02345, WP_002885231.1